# D-Amino acid metabolism - Clostridium botulinum F Langeland
KEGG pathway cbf00470
Organism: Clostridium botulinum F Langeland (Prokaryotes > Bacteria > Clostridia > Clostridium)
Derived from the reference map by orthology, which does not show that the pathway is active here.
Class: Metabolism > Metabolism of other amino acids

## Reactions
  L-Alanine <=> D-Alanine (R00401, EC 5.1.1.1). Catalysed by alanine racemase: alr-1 (CLI_1734), alr-2 (CLI_3582).
  D-Alanine => D-Alanyl-D-alanine. ATP + 2 D-Alanine <=> ADP + Orthophosphate + D-Alanyl-D-alanine (R01150, EC 6.3.2.4). Catalysed by D-alanine-D-alanine ligase: ddlB (CLI_0538).
  D-Glutamine => D-Glutamate. D-Glutamine + H2O <=> D-Glutamate + Ammonia (R01579, EC 3.5.1.2). Catalysed by glutaminase: CLI_2858.
  D-Glutamate => UDP-N-acetylmuramoyl-L-alanyl-D-glutamate. ATP + UDP-N-acetylmuramoyl-L-alanine + D-Glutamate <=> ADP + Orthophosphate + UDP-N-acetylmuramoyl-L-alanyl-D-glutamate (R02783, EC 6.3.2.9). Catalysed by UDP-N-acetylmuramoylalanine--D-glutamate ligase: murD (CLI_3724).
  L-Glutamate <=> D-Glutamate (R00260, EC 5.1.1.3). Catalysed by glutamate racemase: murI (CLI_3784).
  L-Ornithine <=> D-Ornithine (R00672, EC 5.1.1.12). Catalysed by ornithine racemase: CLI_2040, CLI_2069.
  L-Proline <=> D-Proline (R01255, EC 5.1.1.4). Catalysed by proline racemase: CLI_2533.
  D-Proline => 5-Aminopentanoate. 5-Aminopentanoate <=> D-Proline (R02825, EC 1.21.4.1). Catalysed by D-proline reductase (dithiol) PrdA: prdA (CLI_2522), CLI_2539, CLI_3802; D-proline reductase (dithiol) PrdB: CLI_2520, prdB-1 (CLI_2537), prdB-2 (CLI_3800).
  LL-2,6-Diaminoheptanedioate <=> meso-2,6-Diaminoheptanedioate (R02735, EC 5.1.1.7). Catalysed by diaminopimelate epimerase: dapF (CLI_1976).
  meso-2,6-Diaminoheptanedioate => L-Lysine. meso-2,6-Diaminoheptanedioate <=> L-Lysine + CO2 (R00451, EC 4.1.1.20). Catalysed by diaminopimelate decarboxylase: lysA (CLI_3509).
